Propanoate metabolism in Escherichia coli PA45
Subsystem of AGORA2 Escherichia coli PA45, a genome-scale metabolic model of Escherichia coli PA45, version 2.01. It holds 11 reactions and 12 genes.

- Acetoacetate + ATP + CoA → Acetoacetyl-CoA + AMP + Diphosphate in the cytosol. Acetoacetyl Coenzyme A:Acetate Coa-Transferase (EC 6.2.1.16), encoded by BD57_RS13525 and unknown gene.
- Succinyl-CoA ⇌ (R)-methylmalonyl-CoA(5-) in the cytosol. Methylmalonyl-CoA mutase (EC 5.4.99.2), encoded by BD57_RS07240.
- 2-Oxobutanoate + CoA → Formate + Propanoyl-CoA in the cytosol. 2-Oxobutanoate formate lyase (EC 2.3.1.54), encoded by (BD57_RS01945 or BD57_RS06255) or BD57_RS06255.
- H2O + Oxaloacetate + Propanoyl-CoA → 2-methylcitrate(3-) + CoA + H+ in the cytosol. 2-Methylcitrate Synthase (EC 2.3.3.5), encoded by BD57_RS23025.
- 2-methylcitrate(3-) → (Z)-but-2-ene-1,2,3-tricarboxylate + H2O in the cytosol. 2-methylcitrate dehydratase (EC 4.2.1.79), encoded by BD57_RS23020.
- (Z)-but-2-ene-1,2,3-tricarboxylate + H2O → (2S,3R)-3-hydroxybutane-1,2,3-tricarboxylate in the cytosol. 2-methylisocitrate dehydratase (EC 4.2.1.99), no gene assigned.
- (2S,3R)-3-hydroxybutane-1,2,3-tricarboxylate ⇌ Pyruvate + Succinate in the cytosol. methylisocitrate lyase (EC 4.1.3.30), encoded by BD57_RS23030.
- phosphate + Propanoyl-CoA → CoA + Propanoyl phosphate in the cytosol. Phosphate acetyltransferase (EC 2.3.1.8), encoded by BD57_RS10160.
- ADP + Propanoyl phosphate ⇌ ATP + Propionate in the cytosol. Propionate kinase (EC 2.7.2.1), encoded by (BD57_RS10165 or BD57_RS06250) or BD57_RS06250.
- ATP + CoA + Propionate → ADP + phosphate + Propanoyl-CoA in the cytosol. Acetate Coenzyme A Ligase (ADP-Forming) (EC 6.2.1.13), encoded by BD57_RS01345 and BD57_RS23015.
- ATP + CoA + Propionate → AMP + Propanoyl-CoA + Diphosphate in the cytosol. Acetyl Coenzyme A Synthase (Propionate) (EC 6.2.1.17), encoded by BD57_RS23015.

Genes: BD57_RS13525, BD57_RS01345, BD57_RS23015, BD57_RS23020, BD57_RS23030, BD57_RS23025, BD57_RS07240, BD57_RS01945, BD57_RS06255, BD57_RS10165, BD57_RS06250, BD57_RS10160